Microbial metabolism in diverse environments - Vibrio ruber (part 2 of 2)
KEGG pathway vru01120
Organism: Vibrio ruber (Prokaryotes > Bacteria > other Gammaproteobacteria > Vibrio)
The steps and any description are KEGG's general ones. This genome's genes are matched to them by orthology.

## Further reactions
  Glycolate <=> Glyoxylate. Glycolate + NAD+ <=> Glyoxylate + NADH + H+ (R00717, EC 1.1.1.29). Catalysed by glycerate dehydrogenase: RND59_03890.
  (S)-Malate <=> Glyoxylate. (S)-Malate + CoA <=> Acetyl-CoA + H2O + Glyoxylate (R00472, EC 2.3.3.9). Catalysed by malate synthase: aceB (RND59_02410).
  Pyruvate <=> Phosphoenolpyruvate. ATP + Pyruvate <=> ADP + Phosphoenolpyruvate (R00200, EC 2.7.1.40). Catalysed by pyruvate kinase: pykF (RND59_08870), pyk (RND59_11685).
  Pyruvate <=> Acetyl-CoA. Pyruvate + CoA + NAD+ <=> Acetyl-CoA + CO2 + NADH + H+ (R00209, EC 1.2.1.104). Catalysed by pyruvate dehydrogenase E1 component: aceE (RND59_03375); dihydrolipoyl dehydrogenase: lpdA (RND59_03365); pyruvate dehydrogenase E2 component (dihydrolipoyllysine-residue acetyltransferase): aceF (RND59_03370).
  Pyruvate <=> Acetyl-CoA. Acetyl-CoA + Formate <=> CoA + Pyruvate (R00212, EC 2.3.1.54). Catalysed by formate C-acetyltransferase: pflB (RND59_15285).
  Succinate semialdehyde <=> Succinate. Succinate semialdehyde + NAD+ + H2O <=> Succinate + NADH + H+ (R00713, EC 1.2.1.16). Catalysed by succinate-semialdehyde dehydrogenase / glutarate-semialdehyde dehydrogenase: RND59_03735.
  Succinate semialdehyde <=> Succinate. Succinate semialdehyde + NADP+ + H2O <=> Succinate + NADPH + H+ (R00714, EC 1.2.1.16, 1.2.1.79). Catalysed by succinate-semialdehyde dehydrogenase / glutarate-semialdehyde dehydrogenase: RND59_03735.
  L-Glutamate <=> L-Glutamine. 2 L-Glutamate + NADP+ <=> L-Glutamine + 2-Oxoglutarate + NADPH + H+ (R00114, EC 1.4.1.13). Catalysed by glutamate synthase (NADPH) large chain: gltB; glutamate synthase (NADPH) small chain: RND59_09745, RND59_09755.
  L-Glutamate <=> 2-Oxoglutarate. L-Glutamate + NAD+ + H2O <=> 2-Oxoglutarate + Ammonia + NADH + H+ (R00243, EC 1.4.1.2). Catalysed by glutamate dehydrogenase: RND59_13850.
  2-Oxoglutarate <=> Succinyl-CoA. 2-Oxoglutarate + CoA + NAD+ <=> Succinyl-CoA + CO2 + NADH + H+ (R08549, EC 1.2.1.105). Catalysed by 2-oxoglutarate dehydrogenase E1 component: sucA (RND59_11060); dihydrolipoyl dehydrogenase: lpdA; 2-oxoglutarate dehydrogenase E2 component (dihydrolipoamide succinyltransferase): odhB (RND59_11065).
  4-Aminobutanoate <=> Succinate semialdehyde. 4-Aminobutanoate + 2-Oxoglutarate <=> Succinate semialdehyde + L-Glutamate (R01648, EC 2.6.1.19). Catalysed by 4-aminobutyrate aminotransferase / (S)-3-amino-2-methylpropionate transaminase / 5-aminovalerate transaminase: gabT.
  L-Glutamate <=> L-Glutamyl-tRNA(Glu). tRNA(Glu) + L-Glutamate + ATP <=> L-Glutamyl-tRNA(Glu) + Diphosphate + AMP (R05578, EC 6.1.1.17). Catalysed by glutamyl-tRNA synthetase: gltX (RND59_10390).
  L-Glutamyl-tRNA(Glu) <=> (S)-4-Amino-5-oxopentanoate. L-Glutamyl-tRNA(Glu) + NADPH + H+ <=> (S)-4-Amino-5-oxopentanoate + tRNA(Glu) + NADP+ (R04109, EC 1.2.1.70). Catalysed by glutamyl-tRNA reductase: hemA (RND59_10630).
  (S)-4-Amino-5-oxopentanoate <=> 5-Aminolevulinate. 5-Aminolevulinate <=> (S)-4-Amino-5-oxopentanoate (R02272, EC 5.4.3.8). Catalysed by glutamate-1-semialdehyde 2,1-aminomutase: hemL (RND59_03185).
  5-Aminolevulinate <=> Porphobilinogen. 2 5-Aminolevulinate <=> Porphobilinogen + 2 H2O (R00036, EC 4.2.1.24). Catalysed by porphobilinogen synthase: hemB (RND59_06835).
  Porphobilinogen <=> Hydroxymethylbilane. 4 Porphobilinogen + H2O <=> Hydroxymethylbilane + 4 Ammonia (R00084, EC 2.5.1.61). Catalysed by hydroxymethylbilane synthase: hemC (RND59_06885).
  Hydroxymethylbilane <=> Uroporphyrinogen III. Hydroxymethylbilane <=> Uroporphyrinogen III + H2O (R03165, EC 4.2.1.75). Catalysed by uroporphyrinogen-III synthase: RND59_06880.
  Uroporphyrinogen III <=> Precorrin 2. 2 S-Adenosyl-L-methionine + Uroporphyrinogen III <=> 2 S-Adenosyl-L-homocysteine + Precorrin 2 (R03194, EC 2.1.1.107). Catalysed by uroporphyrin-III C-methyltransferase: cobA (RND59_04230), cobA (RND59_16765); uroporphyrin-III C-methyltransferase: RND59_06875.
  Isocitrate <=> Glyoxylate. Isocitrate <=> Succinate + Glyoxylate (R00479, EC 4.1.3.1). Catalysed by isocitrate/methylisocitrate lyase: aceA.
  3-Phospho-D-glycerate <=> 3-Phosphonooxypyruvate. 3-Phospho-D-glycerate + NAD+ <=> 3-Phosphonooxypyruvate + NADH + H+ (R01513, EC 1.1.1.95). Catalysed by D-3-phosphoglycerate dehydrogenase / 2-oxoglutarate reductase: serA (RND59_03715), RND59_19140.
  Glycerone phosphate <=> Methylglyoxal. Glycerone phosphate <=> Methylglyoxal + Orthophosphate (R01016, EC 4.2.3.3). Catalysed by methylglyoxal synthase: RND59_15740.
  D-Ribose 5-phosphate <=> 5-Phospho-alpha-D-ribose 1-diphosphate. ATP + D-Ribose 5-phosphate <=> AMP + 5-Phospho-alpha-D-ribose 1-diphosphate (R01049, EC 2.7.6.1). Catalysed by ribose-phosphate pyrophosphokinase: RND59_10615.
  Glutaconyl-1-CoA <=> Crotonoyl-CoA. Glutaconyl-1-CoA <=> Crotonoyl-CoA + CO2 (R03028, EC 1.3.8.6, 7.2.4.5). Catalysed by carboxybiotin decarboxylase: RND59_09380.
  D-Lysine <=> 6-Amino-2-oxohexanoate. D-Lysine + 2-Oxo acid <=> 6-Amino-2-oxohexanoate + D-Amino acid (R02851, EC 2.6.1.21). Catalysed by D-alanine transaminase: RND59_11970.
  L-Serine <=> O-Acetyl-L-serine. L-Serine + Acetyl-CoA <=> O-Acetyl-L-serine + CoA (R00586, EC 2.3.1.30). Catalysed by serine O-acetyltransferase: cysE (RND59_04680).
  Hydrogen sulfide + O-Acetyl-L-serine <=> Acetate + L-Cysteine. O-Acetyl-L-serine + Hydrogen sulfide <=> L-Cysteine + Acetate (R00897, EC 2.5.1.47). Catalysed by cysteine synthase: RND59_00365, cysK (RND59_01315).
  L-Serine <=> 5,10-Methylenetetrahydromethanopterin. L-Serine + 5,6,7,8-Tetrahydromethanopterin <=> 5,10-Methylenetetrahydromethanopterin + Glycine + H2O (R09099, EC 2.1.2.1). Catalysed by glycine hydroxymethyltransferase: glyA.
  2-Phospho-D-glycerate <=> 3-Phospho-D-glycerate (R01518, EC 5.4.2.12). Catalysed by 2,3-bisphosphoglycerate-independent phosphoglycerate mutase: gpmM (RND59_07740).
  alpha-D-Glucose 6-phosphate <=> beta-D-Fructose 6-phosphate (R02740, EC 5.3.1.9). Catalysed by glucose-6-phosphate isomerase: pgi.
  4-Hydroxybenzoate <=> Phenol. 4-Hydroxybenzoate <=> Phenol + CO2 (R01238, EC 4.1.1.61). Catalysed by vanillate/4-hydroxybenzoate decarboxylase subunit C: RND59_17610; flavin prenyltransferase: RND59_04095, RND59_17615; vanillate/4-hydroxybenzoate decarboxylase subunit D: RND59_17605.
  Formaldehyde <=> Formate. Formaldehyde + NAD+ + H2O <=> Formate + NADH + H+ (R00604, EC 1.2.1.46). Catalysed by glutathione-independent formaldehyde dehydrogenase: fdhA (RND59_20360).
  S-(Hydroxymethyl)glutathione <=> S-Formylglutathione. S-(Hydroxymethyl)glutathione + NAD+ <=> S-Formylglutathione + NADH + H+ (R06983, EC 1.1.1.284). Catalysed by S-(hydroxymethyl)glutathione dehydrogenase / alcohol dehydrogenase: RND59_01680.
  S-Formylglutathione <=> Formate. S-Formylglutathione + H2O <=> Formate + Glutathione (R00527, EC 3.1.2.12). Catalysed by S-formylglutathione hydrolase: fghA (RND59_01685).
  D-Gluconic acid <=> 6-Phospho-D-gluconate. ATP + D-Gluconic acid <=> ADP + 6-Phospho-D-gluconate (R01737, EC 2.7.1.12). Catalysed by gluconokinase: RND59_18235.
  2-Dehydro-3-deoxy-D-gluconate <=> (4S)-4,6-Dihydroxy-2,5-dioxohexanoate. 2-Dehydro-3-deoxy-D-gluconate + NAD+ <=> (4S)-4,6-Dihydroxy-2,5-dioxohexanoate + NADH + H+ (R01542, EC 1.1.1.127). Catalysed by 2-dehydro-3-deoxy-D-gluconate 5-dehydrogenase: kduD (RND59_09300).
  L-Aspartate 4-semialdehyde <=> (2S,4S)-4-Hydroxy-2,3,4,5-tetrahydrodipicolinate. L-Aspartate 4-semialdehyde + Pyruvate <=> (2S,4S)-4-Hydroxy-2,3,4,5-tetrahydrodipicolinate + H2O (R10147, EC 4.3.3.7). Catalysed by 4-hydroxy-tetrahydrodipicolinate synthase: dapA (RND59_10735), RND59_11435.
  3-Hydroxypimeloyl-CoA <=> 3-Oxopimeloyl-CoA. 3-Hydroxypimeloyl-CoA + NAD+ <=> 3-Oxopimeloyl-CoA + NADH + H+ (R05305, EC 1.1.1.35). Catalysed by 3-hydroxyacyl-CoA dehydrogenase / enoyl-CoA hydratase / 3-hydroxybutyryl-CoA epimerase: fadJ; 3-hydroxyacyl-CoA dehydrogenase / enoyl-CoA hydratase / 3-hydroxybutyryl-CoA epimerase / enoyl-CoA isomerase: fadB.
  3-Oxopimeloyl-CoA <=> Glutaryl-CoA. 3-Oxopimeloyl-CoA + CoA <=> Glutaryl-CoA + Acetyl-CoA (R05586, EC 2.3.1.16). Catalysed by acetyl-CoA acyltransferase: fadI, fadA.
  5-Hydroxyisourate <=> 5-Hydroxy-2-oxo-4-ureido-2,5-dihydro-1H-imidazole-5-carboxylate. 5-Hydroxyisourate + H2O <=> 5-Hydroxy-2-oxo-4-ureido-2,5-dihydro-1H-imidazole-5-carboxylate (R06601, EC 3.5.2.17). Catalysed by 5-hydroxyisourate hydrolase: RND59_20250.
  (S)-Allantoin <=> Allantoate. (S)-Allantoin + H2O <=> Allantoate (R02425, EC 3.5.2.5). Catalysed by allantoinase: puuE (RND59_19295).
  Ammonia <=> L-Glutamine. ATP + L-Glutamate + Ammonia <=> ADP + Orthophosphate + L-Glutamine (R00253, EC 6.3.1.2). Catalysed by glutamine synthetase: glnA (RND59_07270).
  Allantoate <=> (S)-Ureidoglycine. Allantoate + H2O <=> (S)-Ureidoglycine + Ammonia + CO2 (R02423, EC 3.5.3.9). Catalysed by allantoate deiminase: RND59_19360.
  (S)-Allantoin <=> (R)(-)-Allantoin (R03925, EC 5.1.99.3). Catalysed by allantoin racemase: RND59_12875.
  Acrylic acid <=> Acrylamide. Acrylic acid + Ammonia <=> Acrylamide + H2O (R05551, EC 3.5.1.4). Catalysed by amidase: RND59_19345.
  3'-Phosphoadenylyl sulfate <=> Adenylyl sulfate. 3'-Phosphoadenylyl sulfate + H2O <=> Adenylyl sulfate + Orthophosphate (R00508, EC 3.1.3.7). Catalysed by 3'(2'), 5'-bisphosphate nucleotidase: cysQ (RND59_07375).
  O-Succinyl-L-homoserine + Hydrogen sulfide <=> L-Homocysteine + Succinate (R01288, EC 2.5.1.48). Catalysed by cystathionine gamma-synthase: RND59_04840.
  Hydrogen sulfide <=> Polysulfide. n Hydrogen sulfide + n Quinone <=> Polysulfide + n Hydroquinone (R10152, EC 1.8.5.4). Catalysed by sulfide:quinone oxidoreductase: RND59_04565.
  Thiosulfate <=> Sulfite. Thiosulfate + Cyanide ion <=> Sulfite + Thiocyanate (R01931, EC 2.8.1.1). Catalysed by thiosulfate/3-mercaptopyruvate sulfurtransferase: RND59_19910; thiosulfate sulfurtransferase: glpE (RND59_07030).
  D-Glucose 1-phosphate <=> UDP-glucose. UTP + D-Glucose 1-phosphate <=> Diphosphate + UDP-glucose (R00289, EC 2.7.7.9). Catalysed by UTP--glucose-1-phosphate uridylyltransferase: galU (RND59_08155).
  UDP-glucose <=> UDP-glucuronate. UDP-glucose + H2O + 2 NAD+ <=> UDP-glucuronate + 2 NADH + 2 H+ (R00286, EC 1.1.1.22). Catalysed by UDPglucose 6-dehydrogenase: RND59_05240.
  O-Phospho-L-serine <=> L-Serine. O-Phospho-L-serine + H2O <=> L-Serine + Orthophosphate (R00582, EC 3.1.3.3). Catalysed by phosphoserine phosphatase: serB (RND59_09875), RND59_14025.
  (R)-Lactate <=> Pyruvate. (R)-Lactate + NAD+ <=> Pyruvate + NADH + H+ (R00704, EC 1.1.1.28). Catalysed by D-lactate dehydrogenase: RND59_16275.
  Ethanol <=> Acetaldehyde. Ethanol + NADP+ <=> Acetaldehyde + NADPH + H+ (R00746, EC 1.1.1.2). Catalysed by alcohol dehydrogenase (NADP+): RND59_18935.
  Ethanol <=> Acetaldehyde. Ethanol + NAD+ <=> Acetaldehyde + NADH + H+ (R00754, EC 1.1.1.1). Catalysed by S-(hydroxymethyl)glutathione dehydrogenase / alcohol dehydrogenase: RND59_01680; acetaldehyde dehydrogenase / alcohol dehydrogenase: adhE.
  D-Fructose 1-phosphate <=> Glycerone phosphate. D-Fructose 1-phosphate <=> Glycerone phosphate + D-Glyceraldehyde (R02568, EC 4.1.2.13). Catalysed by fructose-bisphosphate aldolase, class II: RND59_01810, fbaA.
  D-Glucose 1-phosphate <=> alpha-D-Glucose. D-Glucose 1-phosphate + H2O <=> alpha-D-Glucose + Orthophosphate (R00947, EC 3.1.3.10). Catalysed by glucose-1-phosphatase: RND59_04150.
  alpha-D-Glucose <=> beta-D-Glucose (R01602, EC 5.1.3.3). Catalysed by aldose 1-epimerase: galM (RND59_16330).
  D-Glucono-1,5-lactone <=> D-Gluconic acid. D-Glucono-1,5-lactone + H2O <=> D-Gluconic acid (R01519, EC 3.1.1.17). Catalysed by gluconolactonase: RND59_03275.
  beta-D-Glucose <=> beta-D-Glucose 6-phosphate. ATP + beta-D-Glucose <=> ADP + beta-D-Glucose 6-phosphate (R01600, EC 2.7.1.2). Catalysed by glucokinase: glk (RND59_12975).
  alpha-D-Glucose <=> alpha-D-Glucose 6-phosphate. ATP + alpha-D-Glucose <=> ADP + alpha-D-Glucose 6-phosphate (R01786, EC 2.7.1.2). Catalysed by glucokinase: glk.
  D-Glucose 1-phosphate <=> alpha-D-Glucose 6-phosphate (R00959, EC 5.4.2.2). Catalysed by phosphoglucomutase: pgm (RND59_11015).
  Butanal <=> Butanoyl-CoA. Butanal + CoA + NAD+ <=> Butanoyl-CoA + NADH + H+ (R01172, EC 1.2.1.10). Catalysed by acetaldehyde dehydrogenase / alcohol dehydrogenase: adhE.
  Butanoyl-CoA <=> Crotonoyl-CoA. Butanoyl-CoA + NAD+ <=> Crotonoyl-CoA + NADH + H+ (R01171, EC 1.3.1.44). Catalysed by enoyl-[acyl-carrier protein] reductase / trans-2-enoyl-CoA reductase (NAD+): RND59_14655, RND59_15980.
  Benzoyl phosphate <=> Benzoate. Benzoyl phosphate + H2O <=> Benzoate + Orthophosphate (R01421, EC 3.6.1.7). Catalysed by acylphosphatase: yccX (RND59_13950).
  D-Glucuronate <=> D-Fructuronate (R01482, EC 5.3.1.12). Catalysed by glucuronate isomerase: uxaC.
  Pyridoxamine <=> Pyridoxal. Pyridoxamine + H2O + Oxygen <=> Pyridoxal + Ammonia + Hydrogen peroxide (R01710, EC 1.4.3.5). Catalysed by pyridoxamine 5'-phosphate oxidase: pdxH (RND59_17750).
  Pyridoxine <=> Pyridoxal. Pyridoxine + Oxygen <=> Pyridoxal + Hydrogen peroxide (R01711, EC 1.4.3.5). Catalysed by pyridoxamine 5'-phosphate oxidase: pdxH.
  L-Homoserine <=> O-Phospho-L-homoserine. ATP + L-Homoserine <=> ADP + O-Phospho-L-homoserine (R01771, EC 2.7.1.39). Catalysed by homoserine kinase: thrB (RND59_09800).
  O-Phospho-L-homoserine <=> L-Threonine. O-Phospho-L-homoserine + H2O <=> L-Threonine + Orthophosphate (R01466, EC 4.2.3.1). Catalysed by threonine synthase: thrC (RND59_09805).
  L-Homoserine <=> L-Aspartate 4-semialdehyde. L-Homoserine + NAD+ <=> L-Aspartate 4-semialdehyde + NADH + H+ (R01773, EC 1.1.1.3). Catalysed by bifunctional aspartokinase / homoserine dehydrogenase 1: thrA; bifunctional aspartokinase / homoserine dehydrogenase 2: RND59_04845.
  L-Homoserine <=> L-Aspartate 4-semialdehyde. L-Homoserine + NADP+ <=> L-Aspartate 4-semialdehyde + NADPH + H+ (R01775, EC 1.1.1.3). Catalysed by bifunctional aspartokinase / homoserine dehydrogenase 1: thrA; bifunctional aspartokinase / homoserine dehydrogenase 2: RND59_04845.
  L-Homoserine <=> O-Succinyl-L-homoserine. Succinyl-CoA + L-Homoserine <=> CoA + O-Succinyl-L-homoserine (R01777, EC 2.3.1.46). Catalysed by homoserine O-succinyltransferase/O-acetyltransferase: metA (RND59_12785).
  Pectate <=> 4-(4-Deoxy-alpha-D-gluc-4-enuronosyl)-D-galacturonate. Pectate <=> 4-(4-Deoxy-alpha-D-gluc-4-enuronosyl)-D-galacturonate + Pectate (R02361, EC 4.2.2.2, 4.2.2.9). Catalysed by pectate lyase: RND59_11745; pectate disaccharide-lyase: RND59_09270; pectate disaccharide-lyase: RND59_09240.
  4-(4-Deoxy-alpha-D-gluc-4-enuronosyl)-D-galacturonate <=> 5-Dehydro-4-deoxy-D-glucuronate. 4-(4-Deoxy-alpha-D-gluc-4-enuronosyl)-D-galacturonate <=> 2 5-Dehydro-4-deoxy-D-glucuronate (R04382, EC 4.2.2.6). Catalysed by oligogalacturonide lyase: RND59_09230.
  D-Mannonate <=> D-Fructuronate. D-Mannonate + NAD+ <=> D-Fructuronate + NADH + H+ (R02454, EC 1.1.1.57). Catalysed by fructuronate reductase: RND59_08440.
  epsilon-Caprolactone <=> 6-Hydroxyhexanoic acid. epsilon-Caprolactone + H2O <=> 6-Hydroxyhexanoic acid (R03751, EC 3.1.1.17). Catalysed by gluconolactonase: RND59_03275.
  4-Hydroxyphenylacetate <=> 3,4-Dihydroxyphenylacetate. 4-Hydroxyphenylacetate + Oxygen + NADH + H+ <=> 3,4-Dihydroxyphenylacetate + NAD+ + H2O (R02698, EC 1.14.14.9). Catalysed by 4-hydroxyphenylacetate 3-monooxygenase: RND59_07990.
  N-Succinyl-LL-2,6-diaminoheptanedioate <=> LL-2,6-Diaminoheptanedioate. N-Succinyl-LL-2,6-diaminoheptanedioate + H2O <=> Succinate + LL-2,6-Diaminoheptanedioate (R02734, EC 3.5.1.18). Catalysed by succinyl-diaminopimelate desuccinylase: dapE (RND59_10755).
  LL-2,6-Diaminoheptanedioate <=> meso-2,6-Diaminoheptanedioate (R02735, EC 5.1.1.7). Catalysed by diaminopimelate epimerase: dapF (RND59_06910).
  meso-2,6-Diaminoheptanedioate <=> L-Lysine. meso-2,6-Diaminoheptanedioate <=> L-Lysine + CO2 (R00451, EC 4.1.1.20). Catalysed by diaminopimelate decarboxylase: lysA (RND59_06905), RND59_11395.
  D-Fructose <=> D-Fructose 1-phosphate. Protein N(pi)-phospho-L-histidine + D-Fructose <=> Protein histidine + D-Fructose 1-phosphate (R03232, EC 2.7.1.202). Catalysed by fructose PTS system EIIA component: RND59_19190, RND59_19195; fructose PTS system EIIB component: RND59_02075, RND59_19200; fructose PTS system EIIBC or EIIC component: RND59_19205, fruA (RND59_19540).
  2-Carboxy-2,5-dihydro-5-oxofuran-2-acetate <=> 2-Oxo-2,3-dihydrofuran-5-acetate. 2-Carboxy-2,5-dihydro-5-oxofuran-2-acetate <=> 2-Oxo-2,3-dihydrofuran-5-acetate + CO2 (R03470, EC 4.1.1.44). Catalysed by 4-carboxymuconolactone decarboxylase: RND59_09590.
  D-Allulose 6-phosphate <=> D-Fructose 6-phosphate (R09031, EC 5.1.3.-). Catalysed by D-allulose-6-phosphate 3-epimerase: alsE (RND59_19210).
  7-Methyl-3-oxo-6-octenoyl-CoA <=> 5-Methylhex-4-enoyl-CoA + Acetyl-CoA. 7-Methyl-3-oxo-6-octenoyl-CoA + CoA <=> 5-Methylhex-4-enoyl-CoA + Acetyl-CoA (R08091, EC 2.3.1.16). Catalysed by acetyl-CoA acyltransferase: fadI, fadA.
  (2E)-5-Methylhexa-2,4-dienoyl-CoA <=> 3-Hydroxy-5-methylhex-4-enoyl-CoA. (2E)-5-Methylhexa-2,4-dienoyl-CoA + H2O <=> 3-Hydroxy-5-methylhex-4-enoyl-CoA (R08093, EC 4.2.1.17). Catalysed by 3-hydroxyacyl-CoA dehydrogenase / enoyl-CoA hydratase / 3-hydroxybutyryl-CoA epimerase: fadJ; 3-hydroxyacyl-CoA dehydrogenase / enoyl-CoA hydratase / 3-hydroxybutyryl-CoA epimerase / enoyl-CoA isomerase: fadB.
  3-Hydroxy-5-methylhex-4-enoyl-CoA <=> 5-Methyl-3-oxo-4-hexenoyl-CoA. 3-Hydroxy-5-methylhex-4-enoyl-CoA + NAD+ <=> 5-Methyl-3-oxo-4-hexenoyl-CoA + NADH + H+ (R08094, EC 1.1.1.35). Catalysed by 3-hydroxyacyl-CoA dehydrogenase / enoyl-CoA hydratase / 3-hydroxybutyryl-CoA epimerase: fadJ; 3-hydroxyacyl-CoA dehydrogenase / enoyl-CoA hydratase / 3-hydroxybutyryl-CoA epimerase / enoyl-CoA isomerase: fadB.
  5-Methyl-3-oxo-4-hexenoyl-CoA <=> 3-Methylcrotonyl-CoA. 5-Methyl-3-oxo-4-hexenoyl-CoA + CoA <=> 3-Methylcrotonyl-CoA + Acetyl-CoA (R08095, EC 2.3.1.16). Catalysed by acetyl-CoA acyltransferase: fadI, fadA.
  O-Phospho-L-serine <=> 3-Phosphonooxypyruvate. O-Phospho-L-serine + 2-Oxoglutarate <=> 3-Phosphonooxypyruvate + L-Glutamate (R04173, EC 2.6.1.52). Catalysed by phosphoserine aminotransferase: serC (RND59_14600).
  2,3,4,5-Tetrahydrodipicolinate <=> (2S,4S)-4-Hydroxy-2,3,4,5-tetrahydrodipicolinate. 2,3,4,5-Tetrahydrodipicolinate + NAD+ + H2O <=> (2S,4S)-4-Hydroxy-2,3,4,5-tetrahydrodipicolinate + NADH + H+ (R04198, EC 1.17.1.8). Catalysed by 4-hydroxy-tetrahydrodipicolinate reductase: dapB (RND59_09700).
  2,3,4,5-Tetrahydrodipicolinate <=> (2S,4S)-4-Hydroxy-2,3,4,5-tetrahydrodipicolinate. 2,3,4,5-Tetrahydrodipicolinate + NADP+ + H2O <=> (2S,4S)-4-Hydroxy-2,3,4,5-tetrahydrodipicolinate + NADPH + H+ (R04199, EC 1.17.1.8). Catalysed by 4-hydroxy-tetrahydrodipicolinate reductase: dapB.
  2,3,4,5-Tetrahydrodipicolinate <=> N-Succinyl-2-L-amino-6-oxoheptanedioate. Succinyl-CoA + 2,3,4,5-Tetrahydrodipicolinate + H2O <=> CoA + N-Succinyl-2-L-amino-6-oxoheptanedioate (R04365, EC 2.3.1.117). Catalysed by 2,3,4,5-tetrahydropyridine-2,6-dicarboxylate N-succinyltransferase: dapD (RND59_09930).
  N-Succinyl-LL-2,6-diaminoheptanedioate <=> N-Succinyl-2-L-amino-6-oxoheptanedioate. N-Succinyl-LL-2,6-diaminoheptanedioate + 2-Oxoglutarate <=> N-Succinyl-2-L-amino-6-oxoheptanedioate + L-Glutamate (R04475, EC 2.6.1.17). Catalysed by acetylornithine/N-succinyldiaminopimelate aminotransferase: RND59_04490.
  Chloroacetaldehyde <=> Chloroacetic acid. Chloroacetaldehyde + NAD+ + H2O <=> Chloroacetic acid + NADH + H+ (R05286, EC 1.2.1.3). Catalysed by aldehyde dehydrogenase (NAD+): RND59_09550.
  trans-3-Chloro-2-propene-1-ol <=> trans-3-Chloroallyl aldehyde. trans-3-Chloro-2-propene-1-ol + NAD+ <=> trans-3-Chloroallyl aldehyde + NADH + H+ (R05233, EC 1.1.1.1). Catalysed by S-(hydroxymethyl)glutathione dehydrogenase / alcohol dehydrogenase: RND59_01680; acetaldehyde dehydrogenase / alcohol dehydrogenase: adhE.
  trans-3-Chloroallyl aldehyde <=> trans-3-Chloroacrylic acid. trans-3-Chloroallyl aldehyde + H2O <=> trans-3-Chloroacrylic acid + 2 H+ (R05237, EC 1.2.1.3). Catalysed by aldehyde dehydrogenase (NAD+): RND59_09550.
  cis-3-Chloro-2-propene-1-ol <=> cis-3-Chloroallyl aldehyde. cis-3-Chloro-2-propene-1-ol + NAD+ <=> cis-3-Chloroallyl aldehyde + NADH + H+ (R05234, EC 1.1.1.1). Catalysed by S-(hydroxymethyl)glutathione dehydrogenase / alcohol dehydrogenase: RND59_01680; acetaldehyde dehydrogenase / alcohol dehydrogenase: adhE.
  cis-3-Chloroallyl aldehyde <=> cis-3-Chloroacrylic acid. cis-3-Chloroallyl aldehyde + H2O <=> cis-3-Chloroacrylic acid + 2 H+ (R05238, EC 1.2.1.3). Catalysed by aldehyde dehydrogenase (NAD+): RND59_09550.
  Benzoylacetyl-CoA <=> Benzoyl-CoA. Benzoylacetyl-CoA + CoA <=> Benzoyl-CoA + Acetyl-CoA (R05506, EC 2.3.1.16). Catalysed by acetyl-CoA acyltransferase: fadI, fadA.
  3-(3-Hydroxyphenyl)propanoic acid <=> 3-(2,3-Dihydroxyphenyl)propanoate. 3-(3-Hydroxyphenyl)propanoic acid + Oxygen + NADH + H+ <=> 3-(2,3-Dihydroxyphenyl)propanoate + H2O + NAD+ (R06786, EC 1.14.13.127). Catalysed by 3-(3-hydroxy-phenyl)propionate hydroxylase: RND59_09580.
  D-Mannonate <=> 2-Dehydro-3-deoxy-D-gluconate. D-Mannonate <=> 2-Dehydro-3-deoxy-D-gluconate + H2O (R05606, EC 4.2.1.8). Catalysed by mannonate dehydratase: uxuA (RND59_08470); mannonate dehydratase: RND59_08995.
  1-Hydroxymethylnaphthalene <=> 1-Naphthaldehyde. 1-Hydroxymethylnaphthalene + NAD+ <=> 1-Naphthaldehyde + NADH + H+ (R06917, EC 1.1.1.1). Catalysed by S-(hydroxymethyl)glutathione dehydrogenase / alcohol dehydrogenase: RND59_01680; acetaldehyde dehydrogenase / alcohol dehydrogenase: adhE.
  (2-Naphthyl)methanol <=> 2-Naphthaldehyde. (2-Naphthyl)methanol + NAD+ <=> 2-Naphthaldehyde + NADH + H+ (R06927, EC 1.1.1.1). Catalysed by S-(hydroxymethyl)glutathione dehydrogenase / alcohol dehydrogenase: RND59_01680; acetaldehyde dehydrogenase / alcohol dehydrogenase: adhE.
  2-Phenylacetamide <=> Phenylacetic acid. 2-Phenylacetamide + H2O <=> Phenylacetic acid + Ammonia (R02540, EC 3.5.1.4). Catalysed by amidase: RND59_19345.
  Benzamide <=> Benzoate. Benzamide + H2O <=> Benzoate + Ammonia (R05590, EC 3.5.1.4). Catalysed by amidase: RND59_19345.
  Oxamate <=> Ammonia + Oxalate. Oxamate + H2O <=> Oxalate + Ammonia (R11617, EC 3.5.1.126). Catalysed by oxamate amidohydrolase: RND59_19350.
  3,24-Dioxocholest-4-en-26-oyl-CoA <=> 3-Oxochol-4-en-24-oyl-CoA. 3,24-Dioxocholest-4-en-26-oyl-CoA + CoA <=> 3-Oxochol-4-en-24-oyl-CoA + Propanoyl-CoA (R13467, EC 2.3.1.16). Catalysed by acetyl-CoA acyltransferase: fadI, fadA.
  3,22-Dioxochol-4-en-24-oyl-CoA <=> 3-Oxopregnene-20-carboxyl-CoA. 3,22-Dioxochol-4-en-24-oyl-CoA + CoA <=> 3-Oxopregnene-20-carboxyl-CoA + Acetyl-CoA (R13471, EC 2.3.1.16). Catalysed by acetyl-CoA acyltransferase: fadI, fadA.
  3-[(3aS,4S,5R,7aS)-5-Hydroxy-7a-methyl-1-oxooctahydro-1H-inden-4-yl]-3-oxopropanoyl-CoA <=> (3aS,4S,5R,7aS)-5-Hydroxy-7a-methyl-1-oxooctahydro-1H-indene-4-carboxyl-CoA + Acetyl-CoA. 3-[(3aS,4S,5R,7aS)-5-Hydroxy-7a-methyl-1-oxooctahydro-1H-inden-4-yl]-3-oxopropanoyl-CoA + CoA <=> (3aS,4S,5R,7aS)-5-Hydroxy-7a-methyl-1-oxooctahydro-1H-indene-4-carboxyl-CoA + Acetyl-CoA (R13479, EC 2.3.1.16). Catalysed by acetyl-CoA acyltransferase: fadI, fadA.
  9-Carboxy-6-methyl-3,7-dioxononanoyl-CoA <=> 7-Carboxy-4-methyl-5-oxoheptanoyl-CoA. 9-Carboxy-6-methyl-3,7-dioxononanoyl-CoA + CoA <=> 7-Carboxy-4-methyl-5-oxoheptanoyl-CoA + Acetyl-CoA (R13483, EC 2.3.1.16). Catalysed by acetyl-CoA acyltransferase: fadI, fadA.
  Guanidine <=> Carboxyguanidine. ATP + Guanidine + HCO3- <=> ADP + Orthophosphate + Carboxyguanidine (R13626, EC 6.3.4.26). Catalysed by urea/guanidine carboxylase: RND59_17500.

## Other genes on the map
  fdx (RND59_02330): ISC system 2Fe-2S type ferredoxin [K04755]
  RND59_09295: cupin domain-containing protein [K26933; EC 4.2.99.25]

## Modules complete in this genome
  Ectoine biosynthesis, aspartate => ectoine (M00033)
  Pentose phosphate pathway (Pentose phosphate cycle) (M00004)
  Pentose phosphate pathway, oxidative phase, glucose-6P => ribulose-5P (M00006)
  Pentose phosphate pathway, non-oxidative phase, fructose-6P => ribose-5P (M00007)
  Assimilatory sulfate reduction, sulfate => H2S (M00176)
  Ascorbate degradation, ascorbate => D-xylulose-5P (M00550)
  Dissimilatory nitrate reduction, nitrate => ammonia (M00530)
  Phosphate acetyltransferase-acetate kinase pathway, acetyl-CoA => acetate (M00579)
  CAM (Crassulacean acid metabolism), dark (M00168)
  Methylcitrate cycle (M00982)

## Related pathways
  Glycolysis / Gluconeogenesis; Citrate cycle (TCA cycle); Pentose phosphate pathway; Fructose and mannose metabolism; Ascorbate and aldarate metabolism; Purine metabolism; Glycine, serine and threonine metabolism; Lysine biosynthesis; Lysine degradation; Tyrosine metabolism; Phenylalanine metabolism; Benzoate degradation; Inositol phosphate metabolism; Pyruvate metabolism; Dioxin degradation; Xylene degradation; Chloroalkane and chloroalkene degradation; Naphthalene degradation; Aminobenzoate degradation; Glyoxylate and dicarboxylate metabolism; Styrene degradation; Methane metabolism; Carbon fixation by Calvin cycle; Other carbon fixation pathways; Vitamin B6 metabolism; Nicotinate and nicotinamide metabolism; Pinene, camphor and geraniol degradation; Nitrogen metabolism; Sulfur metabolism; Caprolactam degradation
